Pyrimidine metabolism - Actinomyces sp. 432
KEGG pathway actz00240
Organism: Actinomyces sp. 432 (Prokaryotes > Bacteria > Actinomycetota > Actinomyces)
Projected from a reference pathway through KEGG orthologs, so not all of it need apply to this organism.
Only part of this genome's gene assignments is listed here.
Class: Metabolism > Nucleotide metabolism

Reactions:
* L-Glutamine => Carbamoyl phosphate. 2 ATP + L-Glutamine + HCO3- + H2O <=> 2 ADP + Orthophosphate + L-Glutamate + Carbamoyl phosphate (R00575, EC 6.3.5.5). Catalysed by carbamoyl-phosphate synthase small subunit: CWT12_05765.
* Carbamoyl phosphate => N-Carbamoyl-L-aspartate. Carbamoyl phosphate + L-Aspartate <=> Orthophosphate + N-Carbamoyl-L-aspartate (R01397, EC 2.1.3.2). Catalysed by aspartate carbamoyltransferase catalytic subunit: CWT12_05775.
* Orotidine 5'-phosphate => UMP. Orotidine 5'-phosphate <=> UMP + CO2 (R00965, EC 4.1.1.23). Catalysed by orotidine-5'-phosphate decarboxylase: pyrF (CWT12_05755).
* UDP => dUDP. dUDP + Thioredoxin disulfide + H2O <=> Thioredoxin + UDP (R02018, EC 1.17.4.1). Catalysed by ribonucleoside-diphosphate reductase beta chain: nrdF (CWT12_00870).
* dTMP => dTDP. ATP + dTMP <=> ADP + dTDP (R02094, EC 2.7.4.9). Catalysed by dTMP kinase: tmk (CWT12_01830).
* Uracil => UMP. UMP + Diphosphate <=> Uracil + 5-Phospho-alpha-D-ribose 1-diphosphate (R00966, EC 2.4.2.9). Catalysed by pyrimidine operon attenuation protein / uracil phosphoribosyltransferase: CWT12_05780.
* UMP => Uridine. UMP + H2O <=> Uridine + Orthophosphate (R00963, EC 3.1.3.5). Catalysed by 5'-nucleotidase: CWT12_01285, CWT12_01310; 5'-nucleotidase: CWT12_08170.
* Uridine => UMP. ATP + Uridine <=> ADP + UMP (R00964, EC 2.7.1.48). Catalysed by uridine kinase: CWT12_11160.
* Uridine => UMP. UTP + Uridine <=> UDP + UMP (R00967). Catalysed by uridine kinase: CWT12_11160.
* Uridine => UMP. GTP + Uridine <=> GDP + UMP (R00968, EC 2.7.1.48). Catalysed by uridine kinase: CWT12_11160.
* Uridine => UMP. ITP + Uridine <=> IDP + UMP (R00970). Catalysed by uridine kinase: CWT12_11160.
* Uridine => UMP. dGTP + Uridine <=> dGDP + UMP (R01880). Catalysed by uridine kinase: CWT12_11160.
* Uridine => UMP. dTTP + Uridine <=> dTDP + UMP (R02097). Catalysed by uridine kinase: CWT12_11160.
* Uridine => UMP. dCTP + Uridine <=> dCDP + UMP (R02327). Catalysed by uridine kinase: CWT12_11160.
* Uridine => UMP. dUTP + Uridine <=> dUDP + UMP (R02332). Catalysed by uridine kinase: CWT12_11160.
* dUMP => dUDP. ATP + dUMP <=> ADP + dUDP (R02098, EC 2.7.4.9). Catalysed by dTMP kinase: tmk.
* dUMP => Deoxyuridine. dUMP + H2O <=> Deoxyuridine + Orthophosphate (R02102, EC 3.1.3.5). Catalysed by 5'-nucleotidase: CWT12_01285, CWT12_01310; 5'-nucleotidase: CWT12_08170.
* dTMP => Thymidine. dTMP + H2O <=> Thymidine + Orthophosphate (R01569, EC 3.1.3.5). Catalysed by 5'-nucleotidase: CWT12_01285, CWT12_01310; 5'-nucleotidase: CWT12_08170.
* Cytidine => CMP. ATP + Cytidine <=> ADP + CMP (R00513, EC 2.7.1.48). Catalysed by uridine kinase: CWT12_11160.
* CMP => Cytidine. CMP + H2O <=> Cytidine + Orthophosphate (R00511, EC 3.1.3.5). Catalysed by 5'-nucleotidase: CWT12_01285, CWT12_01310; 5'-nucleotidase: CWT12_08170.
* Cytidine => CMP. UTP + Cytidine <=> UDP + CMP (R00516). Catalysed by uridine kinase: CWT12_11160.
* CDP => dCDP. dCDP + Thioredoxin disulfide + H2O <=> Thioredoxin + CDP (R02024, EC 1.17.4.1). Catalysed by ribonucleoside-diphosphate reductase beta chain: nrdF.
* dCMP => Deoxycytidine. dCMP + H2O <=> Deoxycytidine + Orthophosphate (R01664, EC 3.1.3.5). Catalysed by 5'-nucleotidase: CWT12_01285, CWT12_01310; 5'-nucleotidase: CWT12_08170.
* Cytidine => CMP. GTP + Cytidine <=> GDP + CMP (R00517, EC 2.7.1.48). Catalysed by uridine kinase: CWT12_11160.
* Cytidine => CMP. dATP + Cytidine <=> dADP + CMP (R01548). Catalysed by uridine kinase: CWT12_11160.
* Cytidine => CMP. dGTP + Cytidine <=> dGDP + CMP (R02091). Catalysed by uridine kinase: CWT12_11160.
* Cytidine => CMP. dCTP + Cytidine <=> dCDP + CMP (R02371). Catalysed by uridine kinase: CWT12_11160.
* Cytidine => CMP. dUTP + Cytidine <=> dUDP + CMP (R02372). Catalysed by uridine kinase: CWT12_11160.
